KBase model GCF_000699505.1: Pyrimidine metabolism
Organism: Rhodoluna lacicola
34 reactions and 27 genes.
The model file names no subsystems; reactions are grouped by the subsystem or pathway that their identifiers have in BiGG, VMH, KEGG or MetaCyc, so a group may be only a fragment of its pathway.

reaction | equation | compartment | EC | gene rule | PMID
rxn00364_c0: ATP:CMP phosphotransferase | ATP + CMP + H+ ⇌ ADP + CDP | cytosol | 2.7.4.14, 2.7.4.25 | RHOLA_RS04415 | -
rxn06076_c0: 2'-Deoxycytidine diphosphate:oxidized-thioredoxin 2'-oxidoreductase | CDP + trdrd → H2O + dCDP + trdox | cytosol | 1.17.4.1 | RHOLA_RS00860 and RHOLA_RS00855 and RHOLA_RS00865 | -
rxn01673_c0: ATP:dCDP phosphotransferase | ATP + dCDP ⇌ ADP + dCTP | cytosol | 2.7.4.6 | RHOLA_RS02910 | -
rxn01672_c0: dCTP aminohydrolase | H2O + H+ + dCTP → NH3 + dUTP | cytosol | 3.5.4.13 | RHOLA_RS06775 | -
rxn01678_c0: ATP:dUDP phosphotransferase | ATP + dUDP ⇌ ADP + dUTP | cytosol | 2.7.4.6 | RHOLA_RS02910 | -
rxn01519_c0: dUTP nucleotidohydrolase | H2O + dUTP → PPi + 2 H+ + dUMP | cytosol | 3.6.1.19, 3.6.1.23 | RHOLA_RS03430 | -
rxn01518_c0: ATP:deoxyuridine 5'-phosphotransferase | ATP + Deoxyuridine ⇌ ADP + H+ + dUMP | cytosol | 2.7.1.21 | RHOLA_RS03215 | -
rxn04464_c0: 5,10-methylenetetrahydrofolate,NADPH:dUMP C-methyltransferase | 5-10-Methylenetetrahydrofolate + dUMP + FADH2 → FAD + H+ + Tetrahydrofolate + dTMP | cytosol | 2.1.1.148 | - | -
rxn01143_c0: ATP:thymidine 5'-phosphotransferase | ATP + Thymidine ⇌ ADP + H+ + dTMP | cytosol | 2.7.1.21 | RHOLA_RS03215 | -
rxn01513_c0: ATP:dTMP phosphotransferase | ATP + H+ + dTMP ⇌ ADP + dTDP | cytosol | 2.7.4.12, 2.7.4.13, 2.7.4.9 | RHOLA_RS01625 | -
rxn01512_c0: ATP:dTDP phosphotransferase | ATP + dTDP ⇌ ADP + TTP | cytosol | 2.7.4.6 | RHOLA_RS02910 | -
rxn01219_c0: ATP:dCMP phosphotransferase | ATP + H+ + dCMP ⇌ ADP + dCDP | cytosol | 2.7.4.14, 2.7.4.25 | RHOLA_RS04415 | -
rxn05289_c0: NADPH:oxidized-thioredoxin oxidoreductase | NADPH + H+ + trdox ⇌ NADP + trdrd | cytosol | 1.6.4.5, 1.8.1.9 | RHOLA_RS06930 | -
rxn06075_c0: 2'-Deoxyuridine 5'-diphosphate:oxidized-thioredoxin 2'-oxidoreductase | UDP + trdrd → H2O + dUDP + trdox | cytosol | 1.17.4.1 | RHOLA_RS00860 and RHOLA_RS00855 and RHOLA_RS00865 | -
rxn00409_c0: ATP:CDP phosphotransferase | ATP + CDP ⇌ ADP + CTP | cytosol | 2.7.4.6 | RHOLA_RS02910 | -
rxn00410_c0: UTP:ammonia ligase(ADP-forming) | ATP + NH3 + UTP ⇌ ADP + Phosphate + CTP + 2 H+ | cytosol | 6.3.4.2 | RHOLA_RS04460 | -
rxn00407_c0: CTP aminohydrolase | H2O + CTP + H+ → NH3 + UTP | cytosol | 3.5.4.13 | RHOLA_RS06775 | -
rxn00412_c0: UTP:L-glutamine amido-ligase (ADP-forming) | H2O + ATP + L-Glutamine + UTP → ADP + Phosphate + L-Glutamate + CTP + 2 H+ | cytosol | 6.3.4.2 | RHOLA_RS04460 | -
rxn00117_c0: ATP:UDP phosphotransferase | ATP + UDP ⇌ ADP + UTP | cytosol | 2.7.4.6 | RHOLA_RS02910 | -
rxn00717_c0: Cytosine aminohydrolase | H2O + H+ + Cytosine → NH3 + Uracil | cytosol | 3.5.4.1 | RHOLA_RS05430 | -
rxn00776_c0: uracil hydro-lyase (adding D-ribose 5-phosphate;pseudouridine-5'-phosphate-forming) | Uracil + ribose-5-phosphate → H2O + Pseudouridine 5'-phosphate | cytosol | 3.2.-.-, 4.2.1.70 | (RHOLA_RS02235 and RHOLA_RS06025) or (RHOLA_RS04430 and RHOLA_RS04230) | -
rxn00711_c0: UMP:diphosphate phospho-alpha-D-ribosyltransferase | Uracil + PRPP → PPi + H+ + UMP | cytosol | 2.4.2.9 | RHOLA_RS03660 and RHOLA_RS06250 | -
rxn00119_c0: ATP:UMP phosphotransferase | ATP + H+ + UMP → ADP + UDP | cytosol | 2.7.4.14, 2.7.4.22, 2.7.4.4 | - | -
rxn01799_c0: deoxyuridine:orthophosphate 2-deoxy-D-ribosyltransferase | Phosphate + Deoxyuridine ⇌ Uracil + deoxyribose-1-phosphate | cytosol | 2.4.2.1, 2.4.2.23, 2.4.2.3 | RHOLA_RS05665 | -
rxn01146_c0: thymidine:phosphate deoxy-alpha-D-ribosyltransferase | Phosphate + Thymidine ⇌ Thymine + deoxyribose-1-phosphate | cytosol | 2.4.2.2, 2.4.2.4 | RHOLA_RS05690 | -
rxn01362_c0: Orotidine-5'-phosphate:diphosphate phospho-alpha-D-ribosyl-transferase | PRPP + Orotate → PPi + H+ + Orotidylic acid | cytosol | 2.4.2.10 | RHOLA_RS06715 | -
rxn00710_c0: orotidine-5'-phosphate carboxy-lyase (UMP-forming) | H+ + Orotidylic acid → CO2 + UMP | cytosol | 4.1.1.23 | RHOLA_RS03690 | -
rxn01465_c0: (S)-Dihydroorotate amidohydrolase | H2O + S-Dihydroorotate ⇌ H+ + N-Carbamoyl-L-aspartate | cytosol | 3.5.2.3 | RHOLA_RS03670 | -
rxn00707_c0: ITP:cytidine 5'-phosphotransferase | ITP + Cytidine ⇌ CMP + H+ + IDP | cytosol | 2.7.1.48 | RHOLA_RS04415 | -
rxn01025_c0: 5-Methylcytosine aminohydrolase | H2O + H+ + 5-Methylcytosine → NH3 + Thymine | cytosol | 3.5.4.1 | RHOLA_RS05430 | -
rxn00414_c0: hydrogen-carbonate:L-glutamine amido-ligase (ADP-forming, carbamate-phosphorylating) | H2O + 2 ATP + L-Glutamine + H2CO3 → 2 ADP + Phosphate + L-Glutamate + 2 H+ + Carbamoylphosphate | cytosol | 6.3.5.5 | RHOLA_RS03685 and RHOLA_RS03680 | -
rxn01018_c0: Carbamoyl-phosphate:L-aspartate carbamoyltransferase | L-Aspartate + Carbamoylphosphate → Phosphate + H+ + N-Carbamoyl-L-aspartate | cytosol | 2.1.3.2 | RHOLA_RS03665 | -
rxn01800_c0: Deoxycytidine aminohydrolase | H2O + H+ + Deoxycytidine → NH3 + Deoxyuridine | cytosol | 3.5.4.14, 3.5.4.5 | RHOLA_RS05695 | -
rxn01368_c0: Cytidine aminohydrolase | H2O + H+ + Cytidine → NH3 + Uridine | cytosol | 3.5.4.5 | RHOLA_RS05695 | -